glyoxylate cycle in an organism or community that the file does not name
Subsystem of metaCycRxns (SysBioChalmers/RAVEN), a genome-scale metabolic model of an organism or community that the file does not name. It holds 6 reactions.

- L-Malate + NAD <=> NADH + Oxaloacetate + H+. (S)-malate:NAD+ oxidoreductase (EC 1.1.1.37), no gene assigned.
- Acetyl-CoA + Oxaloacetate + H2O => Citrate + CoA + H+. Citrate oxaloacetate-lyase ((pro-3S)-CH2COO- -> acetyl-CoA) (EC 2.3.3.16, 2.3.3.1), no gene assigned.
- Citrate <=> cis-Aconitate + H2O. citrate hydro-lyase, no gene assigned.
- cis-Aconitate + H2O <=> D-threo-Isocitric acid. cis-aconitate hydratase, no gene assigned.
- D-threo-Isocitric acid <=> Glyoxalate + Succinate. ICL (EC 4.1.3.1), no gene assigned.
- Acetyl-CoA + Glyoxalate + H2O => CoA + L-Malate + H+. L-Malate glyoxylate-lyase (CoA-acetylating) (EC 2.3.3.9), no gene assigned.